AGORA2 Aeromonas veronii AMC35: Xenobiotics metabolism
Organism: Aeromonas veronii AMC35
35 reactions and 41 genes.

1. Acetophenone: carbon-dioxide ligase
   Acetylbenzene + Carbon dioxide ⇌ Benzoyl acetate + proton  (cytosol)
   Genes: WP_005360103.1 or WP_005360106.1

2. alcophosphamide:NAD+ oxidoreductase
   Aldophosphamide + proton + Nicotinamide adenine dinucleotide - reduced ⇌ Alcophosphamide + Nicotinamide adenine dinucleotide  (cytosol)
   Genes: WP_005361347.1 or HMPREF1170_RS15610 or WP_005361660.1 or WP_005361651.1 or WP_005350286.1 or WP_005359322.1 or HMPREF1170_RS15770 or HMPREF1170_RS08785

3. 2-carboxybenzaldehyde dehydrogenase
   Water + Nicotinamide adenine dinucleotide + o-Formylbenzoic acid ⇌ 2 proton + Nicotinamide adenine dinucleotide - reduced + Phthalate  (cytosol)
   Genes: WP_005360250.1 or WP_005344937.1 or HMPREF1170_RS14730 or HMPREF1170_RS11880

4. Cyclohexylamine:oxygen oxidoreductase (deaminating)
   Cyclohexylamine + Water + O2 → Cyclohexanone + Hydrogen peroxide + Ammonium  (cytosol)
   Genes: WP_005362689.1 or HMPREF1170_RS18665

5. cyclohexane-1,2-dione acylhydrolase (decyclizing)
   6-Oxohexanoate + proton ⇌ Cyclohexan-1,2-dione + Water  (cytosol)
   Genes: HMPREF1170_RS14940

6. cyclic-imide amidohydrolase (decyclicizing)
   Water + 2,5-Pyrroledione ⇌ proton + Maleamate  (cytosol)
   Genes: WP_041235155.1

7. cis-2-Chloro-4-carboxymethylenebut-2-en-1,4-olide cis-trans-isomerase
   cis-2-Chlorodienelactone ⇌ trans-2-Chlorodienelactone  (cytosol)
   Genes: HMPREF1170_RS14935 or WP_005361400.1

8. cis-3-Chloro-2-propene-1-ol:NAD+ oxidoreductase
   cis-3-Chloro-2-propene-1-ol + Nicotinamide adenine dinucleotide ⇌ cis-3-Chloroallyl aldehyde + proton + Nicotinamide adenine dinucleotide - reduced  (cytosol)
   Genes: WP_005361347.1 or WP_005361660.1 or HMPREF1170_RS15610 or WP_005361651.1 or WP_005359322.1 or WP_005350286.1 or HMPREF1170_RS15770 or HMPREF1170_RS08785

9. Dichloromethane chloride-lyase (chloride-hydrolysing)
   Dichloromethane + Water ⇌ 2 Hydrochloric Acid + formaldehyde  (cytosol)
   Genes: WP_005356703.1 or WP_005357835.1 or HMPREF1170_RS04625 or HMPREF1170_RS00845

10. formaldehyde:NAD+ oxidoreductase (mycothiol-formylating)
   formaldehyde + Mycothiol + Nicotinamide adenine dinucleotide ⇌ proton + Nicotinamide adenine dinucleotide - reduced + S-Formylmycothiol  (cytosol)
   Genes: WP_005360250.1 or WP_005344937.1 or HMPREF1170_RS14730 or HMPREF1170_RS11880

11. 5-deoxy-5-fluorocytidine aminohydrolase
   5-Deoxy-5-fluorocytidine + Water + proton ⇌ 5-Deoxy-5-fluorouridine + Ammonium  (cytosol)
   Genes: HMPREF1170_RS10935

12. 9,10-Epoxyoctadecatrienoate hydrolase
   (10E,12Z,15Z)-(9S)-9-Hydroperoxyoctadeca-10,12,15-trienoic acid ⇌ 9,10-Epoxyoctadecatrienoic acid + Water  (cytosol)
   Genes: WP_005361163.1

13. ATP:5-fluorodeoxyuridine 5-phosphotransferase
   5-Fluorodeoxyuridine + ATP ⇌ 5-Fluorodeoxyuridine monophosphate + ADP  (cytosol)
   Genes: WP_005362930.1

14. fluoroacetaldehyde:L-threonine aldehydetransferase
   Fluoroacetaldehyde + L-threonine ⇌ 4-Fluoro-L-threonine + Acetaldehyde  (cytosol)
   Genes: WP_005345063.1

15. 5-fluorouridine monophosphate:diphosphate phospho-alpha-D-ribosyl-transferase
   5-Fluorouracil + proton + 5-Phospho-alpha-D-ribose 1-diphosphate ⇌ 5-Fluorouridine monophosphate + Diphosphate  (cytosol)
   Genes: HMPREF1170_RS11020 or WP_005359990.1

16. ATP:guanidinoethyyl-methyl-phosphate phosphotransferase
   ATP + Guanidinoethyl methyl phosphate ⇌ ADP + proton + N-Phosphoguanidinoethyl methyl phosphate  (cytosol)
   Genes: HMPREF1170_RS09435

17. 3-hydroxybenzaldehyde:NADP+ oxidoreductase
   3-Hydroxybenzaldehyde + Water + Nicotinamide adenine dinucleotide phosphate ⇌ 3-Hydroxybenzoate + 2 proton + Nicotinamide adenine dinucleotide phosphate - reduced  (cytosol)
   Genes: epd [WP_005335438.1]

18. Trichloroethanol:NAD+ Oxidoreductase, EC 1.1.1.1
   Chloral Hydrate + proton + Nicotinamide adenine dinucleotide - reduced → Trichloroethanol + Water + Nicotinamide adenine dinucleotide  (cytosol)
   Genes: WP_005361651.1 or HMPREF1170_RS15610 or WP_005361660.1 or WP_005361347.1 or HMPREF1170_RS08785 or HMPREF1170_RS15770 or WP_005350286.1 or WP_005359322.1
   KEGG R07105

19. 4-Hydroxymethylsalicylaldehyde: NAD+ Oxidoreductase
   2-Hydroxy-4-hydroxymethyl-benzaldehyde + Water + Nicotinamide adenine dinucleotide ⇌ 4-Hydroxymethylsalicylate + 2 proton + Nicotinamide adenine dinucleotide - reduced  (cytosol)
   Genes: WP_005344937.1 or WP_005360250.1 or HMPREF1170_RS14730 or HMPREF1170_RS11880

20. 1-Hydroxy-2-naphthaldehyde: NAD+ Oxidoreductase
   1-Hydroxy-2-naphthaldehyde + Water + Nicotinamide adenine dinucleotide ⇌ 1-Hydroxy-2-naphthoate + 2 proton + Nicotinamide adenine dinucleotide - reduced  (cytosol)
   Genes: HMPREF1170_RS11880 or HMPREF1170_RS14730 or WP_005344937.1 or WP_005360250.1

21. 2-hydroxy-6-oxocyclohexane-1-carbonyl-CoA hydrolase (decyclizing)
   6-Oxo-2-hydroxycyclohexane-1-carboxyl-CoA + Water ⇌ 3-Hydroxypimelyl-CoA + proton  (cytosol)
   Genes: WP_005357443.1 or HMPREF1170_RS03125

22. 4-hydroxy-5-phenyltetrahydro-1,3-oxazin-2-one:NAD+ oxidoreductase
   4-Hydroxy-5-phenyltetrahydro-1,3-oxazin-2-one + Nicotinamide adenine dinucleotide ⇌ 5-Phenyl-1,3-oxazinane-2,4-dione + proton + Nicotinamide adenine dinucleotide - reduced  (cytosol)
   Genes: WP_005361651.1 or WP_005361660.1 or HMPREF1170_RS15610 or WP_005361347.1 or HMPREF1170_RS08785 or HMPREF1170_RS15770 or WP_005359322.1 or WP_005350286.1

23. 3-Isopropylbut-3-enoyl-CoA thioesterase
   3-Isopropylbut-3-enoyl-CoA + Water ⇌ 3-Isopropylbut-3-enoic acid + Coenzyme A + 2 proton  (cytosol)
   Genes: HMPREF1170_RS03125 or WP_005357443.1

24. 2-Ketocyclohexane-1-carboxyl-CoA Hydrolase
   2-Oxocyclohexane-1-carbonyl-CoA + Water ⇌ 2 proton + Pimeloyl-CoA  (cytosol)
   Genes: HMPREF1170_RS03125 or WP_005357443.1

25. p-Methylbenzaldehyde:NADP+ oxidoreductase
   Water + Nicotinamide adenine dinucleotide phosphate + p-Formyltoluene ⇌ 2 proton + Nicotinamide adenine dinucleotide phosphate - reduced + Toluate  (cytosol)
   Genes: epd [WP_005335438.1]

26. ATP:5-methyldeoxycytidine-5-phosphate phosphotransferase
   ATP + Deoxy-5-methylcytidylate ⇌ 5-Methyldeoxycytidine diphosphate + ADP  (cytosol)
   Genes: pyrH [WP_005338577.1]

27. 3-Methylsalicylaldehyde: NAD+ Oxidoreductase
   Water + 2-Hydroxy-3-methylbenzaldehyde + Nicotinamide adenine dinucleotide ⇌ 3-Methylsalicylate + 2 proton + Nicotinamide adenine dinucleotide - reduced  (cytosol)
   Genes: HMPREF1170_RS11880 or HMPREF1170_RS14730 or WP_005360250.1 or WP_005344937.1

28. 1-Naphthaldehyde: NAD+ Oxidoreductase
   1-Naphthaldehyde + Water + Nicotinamide adenine dinucleotide ⇌ alpha-Naphthoic acid + 2 proton + Nicotinamide adenine dinucleotide - reduced  (cytosol)
   Genes: HMPREF1170_RS11880 or HMPREF1170_RS14730 or WP_005344937.1 or WP_005360250.1

29. 2-Naphthaldehyde: NAD+ Oxidoreductase
   2-Naphthaldehyde + Water + Nicotinamide adenine dinucleotide ⇌ beta-Naphthoic acid + 2 proton + Nicotinamide adenine dinucleotide - reduced  (cytosol)
   Genes: WP_005344937.1 or WP_005360250.1 or HMPREF1170_RS14730 or HMPREF1170_RS11880

30. Paraoxon Hydrolase
   Water + Paraoxon ⇌ 4-nitrophenolate + Diethylphosphoric acid + proton  (cytosol)
   Genes: WP_005361077.1 or HMPREF1170_RS13975

31. Parathion Hydrolase
   Water + Parathion ⇌ 4-nitrophenolate + Diethylthiophosphoric acid + proton  (cytosol)
   Genes: HMPREF1170_RS13975 or WP_005361077.1

32. 2-phenyl-1,3-propanediol monocarbamate:NAD+ oxidoreductase
   2-Phenyl-1,3-propanediol monocarbamate + Nicotinamide adenine dinucleotide ⇌ 3-Carbamoyl-2-phenylpropionaldehyde + proton + Nicotinamide adenine dinucleotide - reduced  (cytosol)
   Genes: HMPREF1170_RS08785 or WP_005359322.1 or WP_005350286.1 or HMPREF1170_RS15770 or HMPREF1170_RS15610 or WP_005361660.1 or WP_005361651.1 or WP_005361347.1

33. trans-3-Chloro-2-propene-1-ol:NAD+ oxidoreductase
   Nicotinamide adenine dinucleotide + trans-3-Chloro-2-propene-1-ol ⇌ proton + Nicotinamide adenine dinucleotide - reduced + trans-3-Chloroallyl aldehyde  (cytosol)
   Genes: HMPREF1170_RS15610 or WP_005361660.1 or WP_005361651.1 or WP_005361347.1 or HMPREF1170_RS08785 or WP_005350286.1 or WP_005359322.1 or HMPREF1170_RS15770

34. 6-thioinosine 5-monophosphate:NAD+ oxidoreductase
   6-Thioinosine 5-monophosphate + Water + Nicotinamide adenine dinucleotide ⇌ 6-Thioxanthine 5-monophosphate + proton + Nicotinamide adenine dinucleotide - reduced  (cytosol)
   Genes: guaB [WP_005360033.1]

35. ATP:viomycin O-phosphotransferase
   ATP + Viomycin ⇌ ADP + proton + O-Phosphoviomycin  (cytosol)
   Genes: FOB40_RS06985 [WP_005337641.1] or WP_041235107.1 or HMPREF1170_RS15525